SRR22360821_bin.11 (ParkinsonLab/Chicken_microbiome): S-methyl-5-thio-alpha-D-ribose 1-phosphate degradation II
Organism: an organism or community that the file does not name
3 reactions and 2 genes.

- MTTL + O-Acetyl-L-homoserine => H+ + Acetate + L-Methionine in the cytosol. O-acetyl-L-homoserine:methanethiol 3-amino-3-carboxypropyltransferase (EC 2.5.1.49), encoded by k141_112653_1695_2903.
- O-Acetyl-L-homoserine + H2S => Acetate + Homocysteine in the cytosol. O-acetyl-L-homoserine:hydrogen sulfide S-(3-amino-3-carboxypropyl)transferase (EC 2.5.1.49), encoded by k141_112653_1695_2903.
- O-Acetyl-L-serine + H2S2O3 + trdrd => H+ + Acetate + L-Cysteine + Sulfite + trdox in the cytosol. O3-acetyl-L-serine:thiosulfate 2-amino-2-carboxyethyltransferase (reducing, L-cysteine-forming) (EC 2.5.1.49), encoded by k141_112653_1695_2903 or k141_87004_3350_4264.

Genes: k141_112653_1695_2903, k141_87004_3350_4264